649756.0 (lanl/friendlyNets): Inositol phosphate metabolism
Organism: Anaerostipes hadrus
4 reactions and 5 genes.
The model file names no subsystems; reactions are grouped by the subsystem or pathway that their identifiers have in BiGG, VMH, KEGG or MetaCyc, so a group may be only a fragment of its pathway.

1. ATP:5-dehydro-2-deoxy-D-gluconate 6-phosphotransferase, EC 2.7.1.92
   5-Dehydro-2-deoxy-D-gluconate + ATP → DKHP + ADP + H+  (cytosol)
   Genes: CBL38566.1

2. 2-Deoxy-5-keto-D-gluconic acid 6-phosphate Dihydroxyacetone phosphate-lyase, EC 4.1.2.29
   DKHP ⇌ 3-Oxopropanoate + Glycerone-phosphate  (cytosol)
   Genes: CBL38555.1

3. 5-Deoxy-glucuranate isomerase, EC 5.3.1.-
   5-Deoxy glucuronic acid ⇌ DKH  (cytosol)
   Genes: CBL38568.1

4. 2,4,6/3,5-Pentahydroxycyclohexanone hydro-lyase, EC 4.2.1.44
   2-Inosose → DKDI + H2O  (cytosol)
   Genes: CBL38552.1 or CBL38560.1

Genes: CBL38566.1, CBL38555.1, CBL38568.1, CBL38552.1, CBL38560.1